# Citrate cycle (TCA cycle) - Streptomyces sp. NEAU-S7GS2
KEGG pathway stne00020
Organism: Streptomyces sp. NEAU-S7GS2 (Prokaryotes > Bacteria > Actinomycetota > Kitasatosporales)
The steps and any description are KEGG's general ones. This genome's genes are matched to them by orthology.
Only part of this genome's gene assignments is listed here.
Class: Metabolism > Carbohydrate metabolism

The citrate cycle (TCA cycle, Krebs cycle) is an important aerobic pathway for the final steps of the oxidation of carbohydrates and fatty acids. The cycle starts with acetyl-CoA, the activated form of acetate, derived from glycolysis and pyruvate oxidation for carbohydrates and from beta oxidation of fatty acids. The two-carbon acetyl group in acetyl-CoA is transferred to the four-carbon compound of oxaloacetate to form the six-carbon compound of citrate. In a series of reactions two carbons in citrate are oxidized to CO2 and the reaction pathway supplies NADH for use in the oxidative phosphorylation and other metabolic processes. The pathway also supplies important precursor metabolites including 2-oxoglutarate. At the end of the cycle the remaining four-carbon part is transformed back to oxaloacetate. According to the genome sequence data, many organisms seem to lack genes for the full cycle, but contain genes for specific segments.

Reactions:
- Fumarate <=> (S)-Malate. (S)-Malate <=> Fumarate + H2O (R01082, EC 4.2.1.2). Catalysed by fumarate hydratase, class II: aspA (DKG71_26905).
- [Dihydrolipoyllysine-residue acetyltransferase] S-acetyldihydrolipoyllysine <=> Acetyl-CoA + Enzyme N6-(dihydrolipoyl)lysine. Acetyl-CoA + Enzyme N6-(dihydrolipoyl)lysine <=> CoA + [Dihydrolipoyllysine-residue acetyltransferase] S-acetyldihydrolipoyllysine (R02569, EC 2.3.1.12). Catalysed by pyruvate dehydrogenase E2 component (dihydrolipoyllysine-residue acetyltransferase): sucB (DKG71_12575).
